Lactobacillus plantarum strain JBE245 (Tjmoutinho/Lactobacillus): Cysteine and methionine metabolism
Organism: Lactiplantibacillus plantarum
18 reactions and 18 genes.
The model file names no subsystems; reactions are grouped by the subsystem or pathway that their identifiers have in BiGG, VMH, KEGG or MetaCyc, so a group may be only a fragment of its pathway.

1. acetyl-CoA:L-serine O-acetyltransferase (rxn00423_c), EC 2.3.1.30
   Acetyl-CoA + L-Serine → CoA + O-Acetyl-L-serine  (cytosol)
   Genes: 1590_._192_._peg_._233

2. Methylthioadenosine methylthioribohydrolase (rxn01021_c), EC 3.2.2.16, 3.2.2.9
   H2O + 5-Methylthioadenosine ⇌ Adenine + 5-Methylthio-D-ribose  (cytosol)
   Genes: 1590_._192_._peg_._1959 and 1590_._192_._peg_._1959

3. S-Adenosyl-L-homocysteine homocysteinylribohydrolase (rxn00143_c), EC 3.2.2.9
   H2O + S-Adenosyl-homocysteine ⇌ Adenine + S-Ribosylhomocysteine  (cytosol)
   Genes: 1590_._192_._peg_._1959 and 1590_._192_._peg_._1959

4. L-Cysteine hydrogen-sulfide-lyase (deaminating; pyruvate-forming) (rxn00566_c), EC 4.1.99.1, 4.4.1.1, 4.4.1.28
   H2O + L-Cysteine → NH3 + Pyruvate + H+ + H2S  (cytosol)
   Genes: 1590_._192_._peg_._234

5. O4-succinyl-L-homoserine:hydrogen sulfide S-(3-amino-3-carboxypropyl)transferase (rxn05957_c), EC 2.5.1.-, 2.5.1.48
   H2S + O-Succinyl-L-homoserine → Succinate + Homocysteine  (cytosol)
   Genes: 1590_._192_._peg_._2215

6. S-Adenosyl-L-methionine:L-homocysteine S-methyltransferase (rxn00452_c), EC 2.1.1.10
   S-Adenosyl-L-methionine + Homocysteine → S-Adenosyl-homocysteine + L-Methionine + H+  (cytosol)
   Genes: 1590_._192_._peg_._1169

7. S-Adenosyl-L-homocysteine hydrolase (rxn00141_c), EC 3.3.1.1
   H2O + S-Adenosyl-homocysteine ⇌ Homocysteine + Adenosine  (cytosol)
   Genes: 1590_._192_._peg_._1500

8. 5-Methyltetrahydropteroyltri-L-glutamate:L-homocysteine S-methyltransferase (rxn03052_c), EC 2.1.1.14
   Homocysteine + 5-Methyltetrahydropteroyltri-L-glutamate ⇌ L-Methionine + Tetrahydropteroyltri-L-glutamate  (cytosol)
   Genes: 1590_._192_._peg_._1283 or 1590_._192_._peg_._1679

9. ATP:L-methionine S-adenosyltransferase (rxn00126_c), EC 2.5.1.6
   H2O + ATP + L-Methionine → Phosphate + PPi + S-Adenosyl-L-methionine + H+  (cytosol)
   Genes: 1590_._192_._peg_._1172

10. 2-keto-4-methylthiobutyrate transamination (rxn05108_c), EC 2.6.1.5, 2.6.1.57
   L-Glutamate + 4-methylthio 2-oxobutyrate ⇌ 2-Oxoglutarate + L-Methionine  (cytosol)
   Genes: 1590_._192_._peg_._316

11. 5-Methyltetrahydrofolate:L-homocysteine S-methyltransferase (rxn00693_c), EC 2.1.1.13
   Homocysteine + 5-Methyltetrahydrofolate → L-Methionine + Tetrahydrofolate  (cytosol)

12. O-acetyl-L-homoserine:hydrogen sulfide S-(3-amino-3-carboxypropyl)transferase (rxn00952_c), EC 2.5.1.49, 4.2.99.10
   H2S + O-Acetyl-L-homoserine → Acetate + Homocysteine  (cytosol)
   Genes: 1590_._192_._peg_._2215

13. O-Acetyl-L-homoserine succinate-lyase (adding cysteine) (rxn02302_c), EC 2.5.1.48
   L-Cysteine + O-Acetyl-L-homoserine ⇌ Acetate + H+ + Cystathionine  (cytosol)
   Genes: 1590_._192_._peg_._2285

14. Acetyl-CoA:L-homoserine O-acetyltransferase (rxn01303_c), EC 2.3.1.31
   Acetyl-CoA + L-Homoserine → CoA + O-Acetyl-L-homoserine  (cytosol)
   Genes: 1590_._192_._peg_._457

15. O-acetyl-L-homoserine acetate-lyase (L-homocysteine forming) (rxn06078_c)
   H2S2O3 + O-Acetyl-L-homoserine + trdrd → Acetate + H+ + Sulfite + Homocysteine + trdox  (cytosol)
   Genes: 1590_._192_._peg_._2215

16. 3-Mercaptolactate:NAD+ oxidoreductase (rxn02228_c), EC 1.1.1.27
   NAD + 3-Mercaptolactate ⇌ NADH + H+ + Mercaptopyruvate  (cytosol)
   Genes: 1590_._192_._peg_._1126 or 1590_._192_._peg_._2108 or 1590_._192_._peg_._325 or 1590_._192_._peg_._464 or 1590_._192_._peg_._977

17. Succinyl-CoA:L-homoserine O-succinyltransferase (rxn01304_c), EC 2.3.1.46
   Succinyl-CoA + L-Homoserine → CoA + O-Succinyl-L-homoserine  (cytosol)
   Genes: 1590_._192_._peg_._2216

18. O-Succinyl-L-homoserine succinate-lyase (deaminating; 2-oxobutanoate-forming) (rxn00740_c), EC 2.5.1.48, 4.3.1.-
   H2O + O-Succinyl-L-homoserine → NH3 + Succinate + H+ + 2-Oxobutyrate  (cytosol)
   Genes: 1590_._192_._peg_._2285

Genes: 1590_._192_._peg_._233, 1590_._192_._peg_._1959, 1590_._192_._peg_._1169, 1590_._192_._peg_._2215, 1590_._192_._peg_._1283, 1590_._192_._peg_._1679, 1590_._192_._peg_._234, 1590_._192_._peg_._1172, 1590_._192_._peg_._2285, 1590_._192_._peg_._457, 1590_._192_._peg_._1126, 1590_._192_._peg_._2108, 1590_._192_._peg_._325, 1590_._192_._peg_._464, 1590_._192_._peg_._977, 1590_._192_._peg_._316, 1590_._192_._peg_._1500, 1590_._192_._peg_._2216